One subsystem of output_pathwaytools_CFT073 (PaulineGHG/aucomana), a genome-scale metabolic model of an organism or community that the file does not name: 6 reactions and 8 genes.

reaction | equation | compartment | EC | gene rule | PMID
Aspartate-semialdehyde dehydrogenase | NADP+ + L-aspartate 4-semialdehyde + phosphate ⇌ L-aspartyl-4-phosphate + NADPH + H+ | cytosol | - | c4220 | -
Lysine-sensitive aspartokinase III | L-aspartate + ATP → L-aspartyl-4-phosphate + ADP | cytosol | - | (c0003) or (c4990) | -
Diaminopimelate epimerase | L,L-diaminopimelate ⇌ meso-diaminopimelate | cytosol | - | c4730 | -
Diaminopimelate decarboxylase | meso-diaminopimelate + H+ → L-lysine + CO2 | cytosol | - | c3435 | -
Dihydrodipicolinate synthase | pyruvate + L-aspartate 4-semialdehyde → (2S,4S)-4-hydroxy-2,3,4,5-tetrahydrodipicolinate + H2O + H+ | cytosol | - | (c3006) or (c0761) | -
Dihydrodipicolinate reductase | (2S,4S)-4-hydroxy-2,3,4,5-tetrahydrodipicolinate + NAD(P)H + H+ → (S)-2,3,4,5-tetrahydrodipicolinate + NAD(P)+ + H2O | cytosol | - | c0037 | -

Genes: c4220, c0003, c4990, c3435, c4730, c3006, c0761, c0037

Subsystem: L-lysine biosynthesis II